Transport, extracellular in Anaerostipes sp. 3_2_56FAA
Subsystem of AGORA 1.03 Anaerostipes sp. 3_2_56FAA, a genome-scale metabolic model of Anaerostipes sp. 3_2_56FAA. It holds 119 reactions and 205 genes.

1. Transport of 4-Aminobutyrate  via Proton Symport, Reversible
   4-Aminobutanoate [extracellular space] + H+ [extracellular space] <=> 4-Aminobutanoate [cytosol] + H+ [cytosol]

2. Acetaldehyde Reversible Transport
   acetaldehyde [extracellular space] <=> acetaldehyde [cytosol]

3. N-Acetyl-D-glucosamine transport via PEP:Pyr PTS
   N-acetyl-D-glucosamine [extracellular space] + Phosphoenolpyruvate [cytosol] => N-acetyl-D-glucosamine 6-phosphate(2-) [cytosol] + pyruvate [cytosol]
   Genes: (665937.3.peg.2234 and 665937.3.peg.2235 and 665937.3.peg.3113 and 665937.3.peg.3300 and 665937.3.peg.3303 and 665937.3.peg.3304 and 665937.3.peg.3345 and 665937.3.peg.344) or (665937.3.peg.2234 and 665937.3.peg.2235 and 665937.3.peg.3113 and 665937.3.peg.3300 and 665937.3.peg.3303 and 665937.3.peg.3345 and 665937.3.peg.344) or (665937.3.peg.2234 and 665937.3.peg.2235 and 665937.3.peg.3345)

4. Acetate Reversible Transport via Proton Symport
   acetate [extracellular space] + H+ [extracellular space] <=> acetate [cytosol] + H+ [cytosol]

5. L-alanyl-L-aspartate transport via ABC system
   L-alanyl-L-aspartate [extracellular space] + ATP [cytosol] + H2O [cytosol] => ADP [cytosol] + L-alanyl-L-aspartate [cytosol] + H+ [cytosol] + phosphate [cytosol]
   Genes: 665937.3.peg.1202 or 665937.3.peg.2085

6. L-alanyl-L-glutamine transport via ABC system
   L-alanyl-L-glutamine [extracellular space] + ATP [cytosol] + H2O [cytosol] => ADP [cytosol] + L-alanyl-L-glutamine [cytosol] + H+ [cytosol] + phosphate [cytosol]
   Genes: 665937.3.peg.1202 or 665937.3.peg.2085

7. L-alanyl-L-glutamate transport via ABC system
   L-alanyl-L-glutamate [extracellular space] + ATP [cytosol] + H2O [cytosol] => ADP [cytosol] + L-alanyl-L-glutamate [cytosol] + H+ [cytosol] + phosphate [cytosol]
   Genes: 665937.3.peg.1202 or 665937.3.peg.2085

8. L-alanylglycine transport via ABC system
   L-alanylglycine [extracellular space] + ATP [cytosol] + H2O [cytosol] => ADP [cytosol] + L-alanylglycine [cytosol] + H+ [cytosol] + phosphate [cytosol]
   Genes: 665937.3.peg.1202 or 665937.3.peg.2085

9. L-alanyl-L-histidine transport via ABC system
   L-alanyl-L-histidine [extracellular space] + ATP [cytosol] + H2O [cytosol] => ADP [cytosol] + L-alanyl-L-histidine [cytosol] + H+ [cytosol] + phosphate [cytosol]
   Genes: 665937.3.peg.1202 or 665937.3.peg.2085

10. L-alanyl-L-leucine transport via ABC system
   L-alanyl-L-leucine [extracellular space] + ATP [cytosol] + H2O [cytosol] => ADP [cytosol] + L-alanyl-L-leucine [cytosol] + H+ [cytosol] + phosphate [cytosol]
   Genes: 665937.3.peg.1202 or 665937.3.peg.2085

11. L-alanyl-L-threonine transport via ABC system
   L-alanyl-L-threonine [extracellular space] + ATP [cytosol] + H2O [cytosol] => ADP [cytosol] + L-alanyl-L-threonine [cytosol] + H+ [cytosol] + phosphate [cytosol]
   Genes: 665937.3.peg.1202 or 665937.3.peg.2085

12. L-Alanine Reversible Transport via Proton Symport
   L-alanine [extracellular space] + H+ [extracellular space] <=> L-alanine [cytosol] + H+ [cytosol]

13. arbutin transport via PEP:Pyr PTS
   Arbutin [extracellular space] + Phosphoenolpyruvate [cytosol] => Arbutin 6-phosphate [cytosol] + pyruvate [cytosol]
   Genes: 665937.3.peg.1764 or 665937.3.peg.1764 or 665937.3.peg.1764 or 665937.3.peg.1886 or 665937.3.peg.1886 or 665937.3.peg.1886 or (665937.3.peg.2044 and 665937.3.peg.2045) or 665937.3.peg.3344 or 665937.3.peg.3344 or 665937.3.peg.3344 or (665937.3.peg.3394 and 665937.3.peg.713)

14. L-arabinose transport via ABC system, EC 3.6.3.17
   L-arabinose [extracellular space] + ATP [cytosol] + H2O [cytosol] => ADP [cytosol] + L-arabinose [cytosol] + H+ [cytosol] + phosphate [cytosol]
   Genes: 665937.3.peg.1462

15. L-asparagine reversible transport via proton symport
   L-asparagine [extracellular space] + H+ [extracellular space] <=> L-asparagine [cytosol] + H+ [cytosol]

16. arsenite transport via diffusion
   arsenite [extracellular space] <=> arsenite [cytosol]
   Genes: 665937.3.peg.664

17. Arsenate transport via permease
   arsenate [extracellular space] <=> arsenate [cytosol]
   Genes: 665937.3.peg.664

18. L-aspartate reversible transport via proton symport
   L-aspartate(1-) [extracellular space] + H+ [extracellular space] <=> L-aspartate(1-) [cytosol] + H+ [cytosol]

19. Transport of (R)-3-hydroxybutanoate [extraorganism-cytosol](passive)
   (R)-3-hydroxybutyrate [extracellular space] <=> (R)-3-hydroxybutyrate [cytosol]
   Genes: 665937.3.peg.1723 or 665937.3.peg.844

20. Biotin transport via ABC system
   ATP [cytosol] + Biotin [extracellular space] + H2O [cytosol] => ADP [cytosol] + Biotin [cytosol] + H+ [cytosol] + phosphate [cytosol]
   Genes: 665937.3.peg.2272

21. Butyrate Transport via Proton Symport, Reversible
   butyrate [extracellular space] + H+ [extracellular space] <=> butyrate [cytosol] + H+ [cytosol]

22. calcium transport via ABC system, EC 3.6.3, 3.6.3.8
   ATP [cytosol] + calcium(2+) [extracellular space] + H2O [cytosol] => ADP [cytosol] + calcium(2+) [cytosol] + H+ [cytosol] + phosphate [cytosol]

23. cadmium transport out via ABC system, EC 3.6.3.3, 3.6.3.46
   ATP [cytosol] + Cadmium [cytosol] + H2O [cytosol] => ADP [cytosol] + Cadmium [extracellular space] + H+ [cytosol] + phosphate [cytosol]
   Genes: (665937.3.peg.1248 and 665937.3.peg.1249) or 665937.3.peg.1351

24. cellobiose transport via PEPPyr PTS
   cellobiose [extracellular space] + Phosphoenolpyruvate [cytosol] => 6-Phospho-beta-D-glucosyl-(1,4)-D-glucose [cytosol] + pyruvate [cytosol]
   Genes: 665937.3.peg.1460 and 665937.3.peg.2560

25. L-cysteinylglycine transport via ABC system
   ATP [cytosol] + L-cysteinylglycine [extracellular space] + H2O [cytosol] => ADP [cytosol] + L-cysteinylglycine [cytosol] + H+ [cytosol] + phosphate [cytosol]
   Genes: 665937.3.peg.1202 or 665937.3.peg.2085

26. choline transport via ABC system
   ATP [cytosol] + Choline [extracellular space] + H2O [cytosol] => ADP [cytosol] + Choline [cytosol] + H+ [cytosol] + phosphate [cytosol]
   Genes: 665937.3.peg.2554

27. Choline ABC transport
   ATP [cytosol] + Choline sulfate [extracellular space] + H2O [cytosol] => ADP [cytosol] + Choline sulfate [cytosol] + H+ [cytosol] + phosphate [cytosol]
   Genes: 665937.3.peg.2554

28. CO2 Transporter via Diffusion
   CO2 [extracellular space] <=> CO2 [cytosol]

29. cobalt transport in/out via permease (no H+)
   Co2+ [cytosol] <=> Co2+ [extracellular space]
   Genes: 665937.3.peg.2314 or 665937.3.peg.3486 or 665937.3.peg.733

30. L-carnitine transport via ABC system
   ATP [cytosol] + L-Carnitine [extracellular space] + H2O [cytosol] => ADP [cytosol] + L-Carnitine [cytosol] + H+ [cytosol] + phosphate [cytosol]
   Genes: 665937.3.peg.2554

31. chromate transport out via proton antiport
   chromate [cytosol] + H+ [extracellular space] <=> chromate [extracellular space] + H+ [cytosol]
   Genes: 665937.3.peg.793

32. L-cysteine reversible transport via proton symport
   L-cysteine [extracellular space] + H+ [extracellular space] <=> L-cysteine [cytosol] + H+ [cytosol]

33. D-Lactate Transport via Proton Symport
   H+ [extracellular space] + (R)-lactate [extracellular space] <=> H+ [cytosol] + (R)-lactate [cytosol]

34. Ethanol Reversible Transport
   ethanol [extracellular space] <=> ethanol [cytosol]

35. iron (II) transport via ABC system
   ATP [cytosol] + Fe2+ [extracellular space] + H2O [cytosol] => ADP [cytosol] + Fe2+ [cytosol] + H+ [cytosol] + phosphate [cytosol]
   Genes: 665937.3.peg.804 or 665937.3.peg.9 or 665937.3.peg.971

36. iron (III) transport via ABC system, EC 3.6.3.30
   ATP [cytosol] + Fe3+ [extracellular space] + H2O [cytosol] => ADP [cytosol] + Fe3+ [cytosol] + H+ [cytosol] + phosphate [cytosol]

37. formate transport in via proton symport
   Formate [extracellular space] + H+ [extracellular space] <=> Formate [cytosol] + H+ [cytosol]

38. D-fructose transport via PEP:Pyr PTS
   D-Fructose [extracellular space] + Phosphoenolpyruvate [cytosol] => D-Fructose 1-phosphate [cytosol] + pyruvate [cytosol]
   Genes: (665937.3.peg.28 and 665937.3.peg.29 and 665937.3.peg.31) or (665937.3.peg.3032 and 665937.3.peg.3033 and 665937.3.peg.3034) or (665937.3.peg.3121 and 665937.3.peg.3122) or 665937.3.peg.3122 or 665937.3.peg.424

39. fumarate reversible transport via symport
   Fumarate [extracellular space] + H+ [extracellular space] <=> Fumarate [cytosol] + H+ [cytosol]
   Genes: 665937.3.peg.2055

40. Galactitol transport via PEP:Pyr PTS
   galactitol [extracellular space] + Phosphoenolpyruvate [cytosol] => Galactitol 1-phosphate [cytosol] + pyruvate [cytosol]
   Genes: (665937.3.peg.1359 and 665937.3.peg.1360) or (665937.3.peg.152 and 665937.3.peg.153 and 665937.3.peg.154) or (665937.3.peg.2162 and 665937.3.peg.2163 and 665937.3.peg.2164) or (665937.3.peg.2540 and 665937.3.peg.2541 and 665937.3.peg.2542 and 665937.3.peg.2953 and 665937.3.peg.2955 and 665937.3.peg.3306 and 665937.3.peg.3308) or (665937.3.peg.2867 and 665937.3.peg.2868) or (665937.3.peg.3098 and 665937.3.peg.3099 and 665937.3.peg.3100) or (665937.3.peg.3489 and 665937.3.peg.3491) or (665937.3.peg.600 and 665937.3.peg.601 and 665937.3.peg.602) or (665937.3.peg.816 and 665937.3.peg.819 and 665937.3.peg.822 and 665937.3.peg.823) or (665937.3.peg.925 and 665937.3.peg.928 and 665937.3.peg.930)

41. D-galactose transport via ABC system, EC 3.6.3.17
   ATP [cytosol] + D-Galactose [extracellular space] + H2O [cytosol] => ADP [cytosol] + D-Galactose [cytosol] + H+ [cytosol] + phosphate [cytosol]

42. Glycoaldehydye reversible transport
   glycolaldehyde [extracellular space] <=> glycolaldehyde [cytosol]

43. D-glucose transport via ABC system, EC 3.6.3.17
   ATP [cytosol] + D-glucose [extracellular space] + H2O [cytosol] => ADP [cytosol] + D-glucose [cytosol] + H+ [cytosol] + phosphate [cytosol]
   Genes: 665937.3.peg.1462

44. D-glucose transport via PEP:Pyr PTS
   D-glucose [extracellular space] + Phosphoenolpyruvate [cytosol] => D-Glucose 6-phosphate [cytosol] + pyruvate [cytosol]
   Genes: 665937.3.peg.1891 or (665937.3.peg.714 and 665937.3.peg.715) or (665937.3.peg.714 and 665937.3.peg.715) or (665937.3.peg.714 and 665937.3.peg.715) or (665937.3.peg.714 and 665937.3.peg.715) or (665937.3.peg.714 and 665937.3.peg.715)

45. L-glutamine transport via ABC system, EC 3.6.3.21
   ATP [cytosol] + L-glutamine [extracellular space] + H2O [cytosol] => ADP [cytosol] + L-glutamine [cytosol] + H+ [cytosol] + phosphate [cytosol]
   Genes: (665937.3.peg.2083 and 665937.3.peg.2885) or (665937.3.peg.2083 and 665937.3.peg.728) or 665937.3.peg.2885 or (665937.3.peg.2885 and 665937.3.peg.728)

46. L-glutamate transport via proton symport, reversible
   L-glutamate(1-) [extracellular space] + H+ [extracellular space] <=> L-glutamate(1-) [cytosol] + H+ [cytosol]
   Genes: 665937.3.peg.516 or 665937.3.peg.620

47. Glycyl-L-asparagine transport via ABC system
   ATP [cytosol] + Glycyl-L-asparagine [extracellular space] + H2O [cytosol] => ADP [cytosol] + Glycyl-L-asparagine [cytosol] + H+ [cytosol] + phosphate [cytosol]
   Genes: 665937.3.peg.1202 or 665937.3.peg.2085

48. Glycyl-L-aspartate transport via ABC system
   ATP [cytosol] + Glycyl-L-aspartate [extracellular space] + H2O [cytosol] => ADP [cytosol] + Glycyl-L-aspartate [cytosol] + H+ [cytosol] + phosphate [cytosol]
   Genes: 665937.3.peg.1202 or 665937.3.peg.2085

49. Glycine betaine transport via ABC system
   ATP [cytosol] + glycine betaine [extracellular space] + H2O [cytosol] => ADP [cytosol] + glycine betaine [cytosol] + H+ [cytosol] + phosphate [cytosol]
   Genes: 665937.3.peg.2555 or 665937.3.peg.281

50. sn-Glycerol 3-phosphate transport via ABC system, EC 3.6.3.20
   ATP [cytosol] + Glycerol 3-phosphate [extracellular space] + H2O [cytosol] => ADP [cytosol] + Glycerol 3-phosphate [cytosol] + H+ [cytosol] + phosphate [cytosol]
   Genes: 665937.3.peg.886

51. Gly-Cys ABC transporter
   ATP [cytosol] + Gly-Cys [extracellular space] + H2O [cytosol] => ADP [cytosol] + Gly-Cys [cytosol] + H+ [cytosol] + phosphate [cytosol]
   Genes: 665937.3.peg.1202 or 665937.3.peg.2085

52. Glycerol Transport via Channel
   Glycerol [cytosol] <=> Glycerol [extracellular space]
   Genes: 665937.3.peg.659

53. Glycyl-L-glutamine transport via ABC system
   ATP [cytosol] + Glycyl-L-glutamine [extracellular space] + H2O [cytosol] => ADP [cytosol] + Glycyl-L-glutamine [cytosol] + H+ [cytosol] + phosphate [cytosol]
   Genes: 665937.3.peg.1202 or 665937.3.peg.2085

54. Glycyl-L-glutamate transport via ABC system
   ATP [cytosol] + Glycyl-L-glutamate [extracellular space] + H2O [cytosol] => ADP [cytosol] + Glycyl-L-glutamate [cytosol] + H+ [cytosol] + phosphate [cytosol]
   Genes: 665937.3.peg.1202 or 665937.3.peg.2085

55. Transport of Glycylleucine by the Apical Pept1 Amino Acid Transporters
   Glycylleucine [extracellular space] + H+ [extracellular space] => Glycylleucine [cytosol] + H+ [cytosol]
   Genes: 665937.3.peg.1202 or 665937.3.peg.2085

56. Glycyl-L-methionine transport via ABC system
   ATP [cytosol] + Glycyl-L-methionine [extracellular space] + H2O [cytosol] => ADP [cytosol] + Glycyl-L-methionine [cytosol] + H+ [cytosol] + phosphate [cytosol]
   Genes: 665937.3.peg.1202 or 665937.3.peg.2085

57. Glycyl-L-phenylalanine transport via ABC system
   ATP [cytosol] + Glycylphenylalanine [extracellular space] + H2O [cytosol] => ADP [cytosol] + Glycylphenylalanine [cytosol] + H+ [cytosol] + phosphate [cytosol]
   Genes: 665937.3.peg.1202 or 665937.3.peg.2085

58. Glycyl-L-proline transport via ABC system
   ATP [cytosol] + Glycylproline [extracellular space] + H2O [cytosol] => ADP [cytosol] + Glycylproline [cytosol] + H+ [cytosol] + phosphate [cytosol]
   Genes: 665937.3.peg.1202 or 665937.3.peg.2085

59. Glycyl-L-tyrosine transport via ABC system
   ATP [cytosol] + Glycyl-L-tyrosine [extracellular space] + H2O [cytosol] => ADP [cytosol] + Glycyl-L-tyrosine [cytosol] + H+ [cytosol] + phosphate [cytosol]
   Genes: 665937.3.peg.1202 or 665937.3.peg.2085

60. Glycine Reversible Transport via Proton Symport
   Glycine [extracellular space] + H+ [extracellular space] <=> Glycine [cytosol] + H+ [cytosol]

61. H2O Transport via Diffusion
   H2O [extracellular space] <=> H2O [cytosol]

62. Mercury (Hg+2) ABC transporter
   ATP [cytosol] + H2O [cytosol] + Hg2+ [cytosol] => ADP [cytosol] + H+ [cytosol] + Hg2+ [extracellular space] + phosphate [cytosol]
   Genes: (665937.3.peg.1248 and 665937.3.peg.1249) or 665937.3.peg.1351

63. L-histidine reversible transport via proton symport
   H+ [extracellular space] + L-histidine [extracellular space] <=> H+ [cytosol] + L-histidine [cytosol]

64. L-Homoserine via Sodium Symport
   L-homoserine [extracellular space] + Sodium [extracellular space] => L-homoserine [cytosol] + Sodium [cytosol]

65. Hypoxanthine Transport
   Hypoxanthine [extracellular space] <=> Hypoxanthine [cytosol]
   Genes: 665937.3.peg.1751 or 665937.3.peg.292

66. L-isoleucine reversible transport via proton symport
   H+ [extracellular space] + L-isoleucine [extracellular space] <=> H+ [cytosol] + L-isoleucine [cytosol]
   Genes: 665937.3.peg.457

67. L-leucine reversible transport via proton symport
   H+ [extracellular space] + L-leucine [extracellular space] <=> H+ [cytosol] + L-leucine [cytosol]
   Genes: 665937.3.peg.457

68. L-lysine transport out via proton antiport reversible
   H+ [extracellular space] + L-lysinium(1+) [cytosol] <=> H+ [cytosol] + L-lysinium(1+) [extracellular space]
   Genes: 665937.3.peg.3069

69. L-Lactate Reversible Transport via Proton Symport
   H+ [extracellular space] + (S)-lactate [extracellular space] <=> H+ [cytosol] + (S)-lactate [cytosol]
   Genes: 665937.3.peg.1120

70. maltose transport via ABC system, EC 3.6.3.19
   ATP [cytosol] + H2O [cytosol] + Maltose [extracellular space] => ADP [cytosol] + H+ [cytosol] + Maltose [cytosol] + phosphate [cytosol]
   Genes: 665937.3.peg.1462

71. maltose transport via PEP:Pyr PTS
   Maltose [extracellular space] + Phosphoenolpyruvate [cytosol] => Maltose 6-phosphate [cytosol] + pyruvate [cytosol]
   Genes: (665937.3.peg.1891 and 665937.3.peg.2234 and 665937.3.peg.2235) or (665937.3.peg.1891 and 665937.3.peg.2234 and 665937.3.peg.2235 and 665937.3.peg.3113 and 665937.3.peg.3300 and 665937.3.peg.3303 and 665937.3.peg.3304 and 665937.3.peg.344) or (665937.3.peg.1891 and 665937.3.peg.2234 and 665937.3.peg.2235 and 665937.3.peg.3113 and 665937.3.peg.3300 and 665937.3.peg.3303 and 665937.3.peg.344)

72. D-mannose transport via PEP:Pyr PTS
   D-Mannose [extracellular space] + Phosphoenolpyruvate [cytosol] => D-Mannose 6-phosphate [cytosol] + pyruvate [cytosol]
   Genes: 665937.3.peg.1146 or (665937.3.peg.1146 and 665937.3.peg.1147) or 665937.3.peg.1851 or (665937.3.peg.2060 and 665937.3.peg.2061 and 665937.3.peg.2062 and 665937.3.peg.2063) or (665937.3.peg.2222 and 665937.3.peg.2223) or (665937.3.peg.3106 and 665937.3.peg.3107) or (665937.3.peg.3201 and 665937.3.peg.3203 and 665937.3.peg.3204) or (665937.3.peg.3319 and 665937.3.peg.3320) or (665937.3.peg.3332 and 665937.3.peg.3337 and 665937.3.peg.3338) or (665937.3.peg.336 and 665937.3.peg.337 and 665937.3.peg.338) or (665937.3.peg.347 and 665937.3.peg.348 and 665937.3.peg.349) or 665937.3.peg.354 or (665937.3.peg.377 and 665937.3.peg.378 and 665937.3.peg.383) or (665937.3.peg.706 and 665937.3.peg.709) or (665937.3.peg.718 and 665937.3.peg.719 and 665937.3.peg.720 and 665937.3.peg.721)

73. Melibiose transport in via symport, reversible
   H+ [extracellular space] + Melibiose [extracellular space] <=> H+ [cytosol] + Melibiose [cytosol]
   Genes: 665937.3.peg.131 or (665937.3.peg.3395 and 665937.3.peg.3396)

74. L-methionyl-L-alanine transport via ABC system
   ATP [cytosol] + H2O [cytosol] + L-methionyl-L-alanine [extracellular space] => ADP [cytosol] + H+ [cytosol] + L-methionyl-L-alanine [cytosol] + phosphate [cytosol]
   Genes: 665937.3.peg.1202 or 665937.3.peg.2085

75. D-methionine transport via ABC system
   ATP [cytosol] + H2O [cytosol] + D-Methionine [extracellular space] => ADP [cytosol] + H+ [cytosol] + D-Methionine [cytosol] + phosphate [cytosol]
   Genes: 665937.3.peg.109 and 665937.3.peg.111 and 665937.3.peg.1936

76. L-methionine S-oxide transport via ABC system
   ATP [cytosol] + H2O [cytosol] + L-Methionine Sulfoxide [extracellular space] => ADP [cytosol] + H+ [cytosol] + L-Methionine Sulfoxide [cytosol] + phosphate [cytosol]
   Genes: 665937.3.peg.109 and 665937.3.peg.111 and 665937.3.peg.1936

77. L-methionine R-oxide transport via ABC system
   ATP [cytosol] + H2O [cytosol] + L-methionine-R-sulfoxide [extracellular space] => ADP [cytosol] + H+ [cytosol] + L-methionine-R-sulfoxide [cytosol] + phosphate [cytosol]
   Genes: 665937.3.peg.109 and 665937.3.peg.111 and 665937.3.peg.1936

78. L-methionine transport via ABC system
   ATP [cytosol] + H2O [cytosol] + L-methionine [extracellular space] => ADP [cytosol] + H+ [cytosol] + L-methionine [cytosol] + phosphate [cytosol]
   Genes: 665937.3.peg.109 and 665937.3.peg.111 and 665937.3.peg.1936

79. mannitol transport via PEP:Pyr PTS
   D-Mannitol [extracellular space] + Phosphoenolpyruvate [cytosol] => D-Mannitol 1-phosphate [cytosol] + pyruvate [cytosol]
   Genes: 665937.3.peg.1425 or (665937.3.peg.20 and 665937.3.peg.24) or 665937.3.peg.24 or 665937.3.peg.2637 or 665937.3.peg.2637 or 665937.3.peg.3048 or 665937.3.peg.3048 or 665937.3.peg.3058 or (665937.3.peg.3058 and 665937.3.peg.3061) or (665937.3.peg.3461 and 665937.3.peg.3465 and 665937.3.peg.3466) or 665937.3.peg.3465 or 665937.3.peg.78 or 665937.3.peg.78

80. manganese transport via ABC system, EC 3.6.3.35
   ATP [cytosol] + H2O [cytosol] + Mn2+ [extracellular space] => ADP [cytosol] + H+ [cytosol] + Mn2+ [cytosol] + phosphate [cytosol]

81. Nicotinic acid transport by proton symport reversible
   H+ [cytosol] + Nicotinate [cytosol] <=> H+ [extracellular space] + Nicotinate [extracellular space]

82. Sodium Proton Antiporter (H:Na Is 1:1)
   H+ [extracellular space] + Sodium [cytosol] <=> H+ [cytosol] + Sodium [extracellular space]
   Genes: 665937.3.peg.1686 or 665937.3.peg.1686 or 665937.3.peg.882 or 665937.3.peg.882

83. Transport of Ammonium ion
   Ammonium [extracellular space] <=> Ammonium [cytosol]
   Genes: 665937.3.peg.319

84. O2 Transport (Diffusion)
   O2 [extracellular space] <=> O2 [cytosol]

85. Oxalate secretion by diffusion
   oxalate(2-) [cytosol] => oxalate(2-) [extracellular space]

86. Lead (Pb+2) ABC transporter
   ATP [cytosol] + H2O [cytosol] + Lead [cytosol] => ADP [cytosol] + H+ [cytosol] + Lead [extracellular space] + phosphate [cytosol]
   Genes: (665937.3.peg.1248 and 665937.3.peg.1249) or 665937.3.peg.1351

87. L-phenylalanine reversible transport via proton symport
   H+ [extracellular space] + L-phenylalanine [extracellular space] <=> H+ [cytosol] + L-phenylalanine [cytosol]

88. phosphate transport via ABC system, EC 3.6.3.27
   ATP [cytosol] + H2O [cytosol] + phosphate [extracellular space] => ADP [cytosol] + H+ [cytosol] + 2 phosphate [cytosol]
   Genes: (665937.3.peg.2456 and 665937.3.peg.2457 and 665937.3.peg.2458 and 665937.3.peg.2459) or (665937.3.peg.2457 and 665937.3.peg.2458 and 665937.3.peg.2459 and 665937.3.peg.803)

89. PIt7ir
   3 Sodium [extracellular space] + phosphate [extracellular space] => 3 Sodium [cytosol] + phosphate [cytosol]
   Genes: 665937.3.peg.2351 or (665937.3.peg.3088 and 665937.3.peg.3089) or 665937.3.peg.3352

90. L-proline transport via ABC system
   ATP [cytosol] + H2O [cytosol] + L-proline [extracellular space] => ADP [cytosol] + H+ [cytosol] + phosphate [cytosol] + L-proline [cytosol]
   Genes: 665937.3.peg.2555 or 665937.3.peg.281

91. proline transporter
   Sodium [extracellular space] + L-proline [extracellular space] <=> Sodium [cytosol] + L-proline [cytosol]
   Genes: 665937.3.peg.811

92. Putrescine-ABC transport, EC 3.6.3.31
   ATP [cytosol] + H2O [cytosol] + Putrescine [extracellular space] => ADP [cytosol] + H+ [cytosol] + phosphate [cytosol] + Putrescine [cytosol]
   Genes: (665937.3.peg.11 and 665937.3.peg.12 and 665937.3.peg.13) or (665937.3.peg.11 and 665937.3.peg.12 and 665937.3.peg.836)

93. Transport of Pyridoxamine via Diffusion
   Pyridoxamine [extracellular space] <=> Pyridoxamine [cytosol]
   Genes: 665937.3.peg.286

94. Transport of Pyridoxine via Diffusion
   Pyridoxine [extracellular space] <=> Pyridoxine [cytosol]
   Genes: 665937.3.peg.286

95. Transport of Pyridoxal
   Pyridoxal [extracellular space] <=> Pyridoxal [cytosol]
   Genes: 665937.3.peg.286

96. riboflavin transport in via proton symport reversible
   H+ [extracellular space] + Riboflavin [extracellular space] <=> H+ [cytosol] + Riboflavin [cytosol]
   Genes: 665937.3.peg.72

97. salicin transport via PEP:Pyr PTS
   Phosphoenolpyruvate [cytosol] + Salicin [extracellular space] => pyruvate [cytosol] + Salicin 6-phosphate [cytosol]
   Genes: 665937.3.peg.1764 or 665937.3.peg.1764 or 665937.3.peg.1764 or 665937.3.peg.1886 or 665937.3.peg.1886 or 665937.3.peg.1886 or (665937.3.peg.2044 and 665937.3.peg.2045) or 665937.3.peg.3344 or 665937.3.peg.3344 or 665937.3.peg.3344 or (665937.3.peg.3394 and 665937.3.peg.713)

98. D sorbitol transport via PEPPyr PTS
   Phosphoenolpyruvate [cytosol] + D-glucitol [extracellular space] => pyruvate [cytosol] + D-Sorbitol 6-phosphate [cytosol]
   Genes: (665937.3.peg.1944 and 665937.3.peg.1945 and 665937.3.peg.1946 and 665937.3.peg.1951 and 665937.3.peg.1952) or 665937.3.peg.1953 or (665937.3.peg.2414 and 665937.3.peg.2415 and 665937.3.peg.2416) or 665937.3.peg.2489 or (665937.3.peg.2525 and 665937.3.peg.2526 and 665937.3.peg.2529) or (665937.3.peg.264 and 665937.3.peg.265 and 665937.3.peg.266 and 665937.3.peg.267) or (665937.3.peg.3217 and 665937.3.peg.3218) or 665937.3.peg.904

99. L-serine reversible transport via proton symport
   H+ [extracellular space] + L-serine [extracellular space] <=> H+ [cytosol] + L-serine [cytosol]

100. sulfate transport in via proton symport
   H+ [extracellular space] + sulfate [extracellular space] <=> H+ [cytosol] + sulfate [cytosol]

101. spermidine transport via ABC system, EC 3.6.3.31
   ATP [cytosol] + H2O [cytosol] + Spermidine [extracellular space] => ADP [cytosol] + H+ [cytosol] + phosphate [cytosol] + Spermidine [cytosol]
   Genes: (665937.3.peg.11 and 665937.3.peg.12 and 665937.3.peg.13) or (665937.3.peg.11 and 665937.3.peg.12 and 665937.3.peg.836)

102. succinate transport via proton symport
   H+ [extracellular space] + Succinate [extracellular space] <=> H+ [cytosol] + Succinate [cytosol]
   Genes: 665937.3.peg.2055

103. sucrose transport via PEP:Pyr PTS
   Phosphoenolpyruvate [cytosol] + Sucrose [extracellular space] => pyruvate [cytosol] + Sucrose 6-phosphate [cytosol]
   Genes: (665937.3.peg.2234 and 665937.3.peg.2235 and 665937.3.peg.3113 and 665937.3.peg.3300 and 665937.3.peg.3303 and 665937.3.peg.3304 and 665937.3.peg.344 and 665937.3.peg.939) or (665937.3.peg.2234 and 665937.3.peg.2235 and 665937.3.peg.3113 and 665937.3.peg.3300 and 665937.3.peg.3303 and 665937.3.peg.344 and 665937.3.peg.939) or (665937.3.peg.2234 and 665937.3.peg.2235 and 665937.3.peg.939)

104. L-threonine reversible transport via proton symport
   H+ [extracellular space] + L-threonine [extracellular space] <=> H+ [cytosol] + L-threonine [cytosol]

105. L-tyrosine reversible transport via proton symport
   H+ [extracellular space] + L-tyrosine [extracellular space] <=> H+ [cytosol] + L-tyrosine [cytosol]

106. Urea Transport via Facilitate Diffusion
   Urea [extracellular space] <=> Urea [cytosol]

107. L-valine reversible transport via proton symport
   H+ [extracellular space] + L-valine [extracellular space] <=> H+ [cytosol] + L-valine [cytosol]
   Genes: 665937.3.peg.457

108. xanthine transport in via proton symport
   H+ [extracellular space] + Xanthine [extracellular space] => H+ [cytosol] + Xanthine [cytosol]
   Genes: 665937.3.peg.2591

109. D-Xylose Reversible Transport
   aldehydo-D-xylose [extracellular space] <=> aldehydo-D-xylose [cytosol]
   Genes: 665937.3.peg.2150 or 665937.3.peg.3052 or 665937.3.peg.593 or 665937.3.peg.867 or 665937.3.peg.907

110. zinc transport via ABC system, EC 3.6.3.5
   ATP [cytosol] + H2O [cytosol] + Zinc [extracellular space] => ADP [cytosol] + H+ [cytosol] + phosphate [cytosol] + Zinc [cytosol]
   Genes: 665937.3.peg.1242 and 665937.3.peg.1243 and 665937.3.peg.1244

111. Major Facilitator (Mfs) Tcdb:2.A.18.6.3
   L-glutamate(1-) [extracellular space] + Sodium [extracellular space] => L-glutamate(1-) [cytosol] + Sodium [cytosol]
   Genes: 665937.3.peg.516 or 665937.3.peg.620

112. Major Facilitator(MFS) TCDB:2.A.1.14.6
   Chloride [extracellular space] <=> Chloride [cytosol]
   Genes: 665937.3.peg.368

113. Copper transport via ABC system, EC 3.6.3.4
   ATP [cytosol] + Cu2+ [extracellular space] + H2O [cytosol] => ADP [cytosol] + Cu2+ [cytosol] + H+ [cytosol] + phosphate [cytosol]
   Genes: (665937.3.peg.1248 and 665937.3.peg.1249) or 665937.3.peg.1351

114. Copper export via ATPase, EC 3.6.3, 3.6.3.4
   ATP [cytosol] + Cu2+ [cytosol] + H2O [cytosol] => ADP [cytosol] + Cu2+ [extracellular space] + H+ [cytosol] + phosphate [cytosol]
   Genes: (665937.3.peg.1248 and 665937.3.peg.1249) or 665937.3.peg.1351

115. H+/K+ Gastric/Non-Gastric P-ATPase And ABC ATPase, EC 3.6.3.10, 3.6.3.12
   ATP [cytosol] + H2O [cytosol] + potassium [extracellular space] => ADP [cytosol] + H+ [extracellular space] + potassium [cytosol] + phosphate [cytosol]
   Genes: 665937.3.peg.215 and 665937.3.peg.216 and 665937.3.peg.217

116. potassium transport via uniport reversible (facilitated diffusion)
   potassium [extracellular space] <=> potassium [cytosol]
   Genes: 665937.3.peg.1550

117. potassium proton antiporter irreversible
   H+ [extracellular space] + potassium [cytosol] => H+ [cytosol] + potassium [extracellular space]
   Genes: (665937.3.peg.2879 and 665937.3.peg.2880) or (665937.3.peg.801 and 665937.3.peg.802)

118. magnesium transport via ABC system, EC 3.6.3.2
   ATP [cytosol] + H2O [cytosol] + magnesium [extracellular space] => ADP [cytosol] + H+ [cytosol] + magnesium [cytosol] + phosphate [cytosol]

119. magnesium transport in/out via permease (no H+)
   magnesium [cytosol] <=> magnesium [extracellular space]
   Genes: 665937.3.peg.2314 or 665937.3.peg.3486 or 665937.3.peg.733 or 665937.3.peg.779